Cardiolipin Biosynthesis CL(13:0/i-17:0/i-18:0/19:0) (SMP0198357)

Organism: Homo sapiens
Category: Metabolic

Summary
Cardiolipin (CL) is an important component of the inner mitochondrial membrane where it constitutes about 20% of the total lipid composition. It is essential for the optimal function of numerous enzymes that are involved in mitochondrial energy metabolism (Wikipedia). Cardiolipin biosynthesis occurs mainly in the mitochondria, but there also exists an alternative synthesis route for CDP-diacylglycerol that takes place in the endoplasmic reticulum. This second route may supplement this pathway. All membrane-localized enzymes are coloured dark green in the image. First, dihydroxyacetone phosphate (or glycerone phosphate) from glycolysis is used by the cytosolic enzyme glycerol-3-phosphate dehydrogenase [NAD(+)] to synthesize sn-glycerol 3-phosphate. Second, the mitochondrial outer membrane enzyme glycerol-3-phosphate acyltransferase esterifies an acyl-group to the sn-1 position of sn-glycerol 3-phosphate to form 1-acyl-sn-glycerol 3-phosphate (lysophosphatidic acid or LPA). Third, the enzyme 1-acyl-sn-glycerol-3-phosphate acyltransferase converts LPA into phosphatidic acid (PA or 1,2-diacyl-sn-glycerol 3-phosphate) by esterifying an acyl-group to the sn-2 position of the glycerol backbone. PA is then transferred to the inner mitochondrial membrane to continue cardiolipin synthesis. Fourth, magnesium-dependent phosphatidate cytidylyltransferase catalyzes the conversion of PA into CDP-diacylglycerol. Fifth, CDP-diacylglycerol--glycerol-3-phosphate 3-phosphatidyltransferase synthesizes phosphatidylglycerophosphate (PGP). Sixth, phosphatidylglycerophosphatase and protein-tyrosine phosphatase dephosphorylates PGP to form phosphatidylglycerol (PG). Last, cardiolipin synthase catalyzes the synthesis of cardiolipin by transferring a phosphatidyl group from a second CDP-diacylglycerol to PG. It requires a divalent metal cation cofactor.

References
PMID 16678169, PMID 21173190, PMID 22409430, PMID 18238778, PMID 24549054, PMID 7772607, PMID 14702039, PMID 17974005